One subsystem of AGORA2 Mycobacterium tuberculosis H37Rv, a genome-scale metabolic model of Mycobacterium tuberculosis H37Rv, version 2.01: 10 reactions and 15 genes.
Reactions are grouped by the subsystem they have in other AGORA2 strains.

reaction | equation | compartment | EC | gene rule | PMID
Acetyl Coenzyme A C-Acetyltransferase | 2 Acetyl-CoA <=> Acetoacetyl-CoA + Coenzyme A | cytoplasm | 2.3.1.9 | Mycobacterium_tuberculosis_H37Rv.RAST.CDS.938 or Mycobacterium_tuberculosis_H37Rv.RAST.CDS.1179 or Mycobacterium_tuberculosis_H37Rv.RAST.CDS.3062 or Mycobacterium_tuberculosis_H37Rv.RAST.CDS.271 or Mycobacterium_tuberculosis_H37Rv.RAST.CDS.999 or Mycobacterium_tuberculosis_H37Rv.RAST.CDS.3908 or Mycobacterium_tuberculosis_H37Rv.RAST.CDS.1250 or Mycobacterium_tuberculosis_H37Rv.RAST.CDS.1457 or Mycobacterium_tuberculosis_H37Rv.RAST.CDS.2046 or Mycobacterium_tuberculosis_H37Rv.RAST.CDS.271 or Mycobacterium_tuberculosis_H37Rv.RAST.CDS.1179 or Mycobacterium_tuberculosis_H37Rv.RAST.CDS.1457 or Mycobacterium_tuberculosis_H37Rv.RAST.CDS.1250 or Mycobacterium_tuberculosis_H37Rv.RAST.CDS.3908 | -
anthranilate synthase | chorismate + L-glutamine => anthranilate + L-glutamate + proton + Pyruvate | cytoplasm | 4.1.3.27 | Mycobacterium_tuberculosis_H37Rv.RAST.CDS.1762 and Mycobacterium_tuberculosis_H37Rv.RAST.CDS.16 | -
anthranilate phosphoribosyltransferase | anthranilate + 5-Phospho-alpha-D-ribose 1-diphosphate => Diphosphate + N-(5-Phospho-D-ribosyl)anthranilate | cytoplasm | 2.4.2.18 | - | -
phosphoribosylanthranilate isomerase | N-(5-Phospho-D-ribosyl)anthranilate <=> 1-(2-Carboxyphenylamino)-1-deoxy-D-ribulose 5-phosphate | cytoplasm | 5.3.1.24 | - | -
indole-3-glycerol-phosphate synthase | 1-(2-Carboxyphenylamino)-1-deoxy-D-ribulose 5-phosphate + proton => C-(3-Indolyl)-glycerol 3-phosphate + Carbon dioxide + Water | cytoplasm | 4.1.1.48 | Mycobacterium_tuberculosis_H37Rv.RAST.CDS.1764 | -
tryptophan synthase (indoleglycerol phosphate) | C-(3-Indolyl)-glycerol 3-phosphate + L-serine => Glyceraldehyde 3-phosphate + Water + L-tryptophan | cytoplasm | 4.2.1.20 | Mycobacterium_tuberculosis_H37Rv.RAST.CDS.1766 and Mycobacterium_tuberculosis_H37Rv.RAST.CDS.1765 | -
(1S,2R)-1-C-(indol-3-yl)glycerol 3-phosphate | C-(3-Indolyl)-glycerol 3-phosphate <=> Glyceraldehyde 3-phosphate + Indole | cytoplasm | 4.2.1.20 | Mycobacterium_tuberculosis_H37Rv.RAST.CDS.1765 and Mycobacterium_tuberculosis_H37Rv.RAST.CDS.1766 | -
tryptophan synthase (indole) | Indole + L-serine => Water + L-tryptophan | cytoplasm | 4.2.1.122, 4.2.1.20 | Mycobacterium_tuberculosis_H37Rv.RAST.CDS.1765 and Mycobacterium_tuberculosis_H37Rv.RAST.CDS.1766 | -
anthranilate synthase 2 | chorismate + Ammonium => anthranilate + Water + proton + Pyruvate | cytoplasm | 4.1.3.27 | Mycobacterium_tuberculosis_H37Rv.RAST.CDS.16 and Mycobacterium_tuberculosis_H37Rv.RAST.CDS.1762 | -
N-Formyl-L-Kynurenine Amidohydrolase | N-formyl-L-kynurenine + Water => L-kynurenine + Formate + proton | cytoplasm | 3.5.1.9 | Mycobacterium_tuberculosis_H37Rv.RAST.CDS.1879 | -

Subsystem: Tryptophan metabolism